One subsystem of 698955.3 (emmamglass/bacterialvaginosis_interactions), a genome-scale metabolic model of Gardnerella vaginalis 55152: 34 reactions and 35 genes.
The model file names no subsystems; reactions are grouped by the subsystem or pathway that their identifiers have in BiGG, VMH, KEGG or MetaCyc, so a group may be only a fragment of its pathway.
The model names genes by KEGG entries, such as gvh:HMPREF9231_0806. These are probably homologs, not this organism's own genes.

- H2O + 2 ATP + L-Glutamine + H2CO3 → Carbamoylphosphate + 2 ADP + Phosphate + L-Glutamate + 2 H+ in the cytosol. CARBPSYN-RXN (EC 6.3.5.5), encoded by gvh:HMPREF9231_0806 or gvh:HMPREF9231_0807 or haxi:HAALTHF_04080n.
- L-Aspartate + Carbamoylphosphate → Phosphate + H+ + N-Carbamoyl-L-aspartate in the cytosol. ASPCARBTRANS-RXN (EC 2.1.3.2), encoded by gvg:HMPREF0421_20748.
- N-Carbamoyl-L-aspartate + H+ ⇌ H2O + S-Dihydroorotate in the cytosol. Dihydroorotase (EC 3.5.2.3), encoded by gvg:HMPREF0421_20749.
- NAD + S-Dihydroorotate ⇌ NADH + Orotate + H+ in the cytosol. (S)-Dihydroorotate:Nad+ Oxidoreductase (EC 1.3.1.14, 1.3.3.2), encoded by gvg:HMPREF0421_20752.
- Orotidylic acid + PPi + H+ ⇌ PRPP + Orotate in the cytosol. OPRT (EC 2.4.2.10), encoded by bla:BLA_0674 or gvg:HMPREF0421_20753.
- Uracil + PRPP → UMP + PPi + H+ in the cytosol. UMP diphosphorylase (EC 2.4.2.9), encoded by gvg:HMPREF0421_20089.
- ATP + H+ + UMP ⇌ ADP + UDP in the cytosol. Ump Kinase (EC 2.7.4.14, 2.7.4.22, 2.7.4.4), encoded by gvg:HMPREF0421_20809 or ske:Sked_19860.
- H2O + UMP → Uridine + Phosphate in the cytosol. Rxnqt-4150 (EC 3.1.3.5), encoded by bih:BIP78_1623.
- Phosphate + Uridine ⇌ Uracil + Ribose 1-phosphate in the cytosol. Uridine:Phosphate Alpha-D-Ribosyltransferase (EC 2.4.2.2, 2.4.2.3), encoded by psyt:DSAG12_03462.
- Phosphate + Deoxyuridine ⇌ deoxyribose-1-phosphate + Uracil in the cytosol. deoxyuridine:orthophosphate 2-deoxy-D-ribosyltransferase (EC 2.4.2.1, 2.4.2.23, 2.4.2.3), encoded by psyt:DSAG12_03462.
- Uridine + dUTP ⇌ H+ + UMP + dUDP in the cytosol. dUTP:uridine 5'-phosphotransferase (EC 2.7.1.48), no gene assigned.
- Uridine + TTP ⇌ H+ + UMP + dTDP in the cytosol. dTTP:uridine 5'-phosphotransferase (EC 2.7.1.48), no gene assigned.
- ATP + H+ + dTMP ⇌ dTDP + ADP in the cytosol. Thymidylate Kinase (EC 2.7.4.12, 2.7.4.13, 2.7.4.9), encoded by gvg:HMPREF0421_20269.
- UDP + trdrd ⇌ dUDP + H2O + trdox in the cytosol. 2'-Deoxyuridine 5'-diphosphate:oxidized-thioredoxin (EC 1.17.4.1), encoded by mev:Metev_0772 or gvg:HMPREF0421_21332 or jpo:G7058_09485 or gva:HMPREF0424_0176.
- ATP + H+ + dUMP ⇌ ADP + dUDP in the cytosol. ATP:dUMP phosphotransferase (EC 2.7.4.4, 2.7.4.9), encoded by gvg:HMPREF0421_20269.
- trdox + NADPH + H+ ⇌ trdrd + NADP in the cytosol. Thioredoxin Reductase (Nadph) (EC 1.6.4.5, 1.8.1.9), encoded by taci:TDSAC_0959 or tsm:ASU32_13775 or nou:Natoc_1353 or cmr:Cycma_1744 or gvg:HMPREF0421_20118.
- CDP + trdrd ⇌ dCDP + H2O + trdox in the cytosol. 2'-Deoxycytidine diphosphate:oxidized-thioredoxin 2'-oxidoreductase (EC 1.17.4.1), encoded by mev:Metev_0772 or gvg:HMPREF0421_21332 or jpo:G7058_09485 or gva:HMPREF0424_0176.
- ATP + H+ + dCMP ⇌ ADP + dCDP in the cytosol. Cytidylate Kinase (EC 2.7.4.14, 2.7.4.25), encoded by ske:Sked_19860.
- Chinone + S-Dihydroorotate ⇌ Quinol + Orotate in the cytosol. (S)-dihydroorotate:quinone oxidoreductase (EC 1.3.5.2), encoded by gvh:HMPREF9231_1161.
- UppppU + H2O → UTP + H+ + UMP in the cytosol. P1,P4-Bis(5'-Uridyl)-Tetraphosphate Uridylohydrolase (EC 3.6.1.17), encoded by pas:Pars_2202.
- H2O + ATP + L-Glutamine + UTP → CTP + ADP + Phosphate + L-Glutamate + 2 H+ in the cytosol. CTP synthase (EC 6.3.4.2), encoded by gvg:HMPREF0421_21084.
- H2O + CTP + H+ ⇌ NH3 + UTP in the cytosol. CTP aminohydrolase (EC 3.5.4.13), encoded by gvg:HMPREF0421_20194.
- ATP + NH3 + UTP → ADP + Phosphate + CTP + 2 H+ in the cytosol. Utp:Ammonia Ligase (Adp-Forming) (EC 6.3.4.2), encoded by gvg:HMPREF0421_21084.
- Pseudouridine + ATP ⇌ Pseudouridine 5'-phosphate + ADP + H+ in the cytosol. ATP:pseudouridine 5'-phosphotransferase (EC 2.7.1.83), encoded by gvg:HMPREF0421_21148.
- dCMP + H2O → Deoxycytidine + Phosphate in the cytosol. 5'-Nucleotidase (Dcmp) (EC 3.1.3.-, 3.1.3.5), encoded by bih:BIP78_1623.
- H2O + CMP → Cytidine + Phosphate in the cytosol. Cytidine-5'-Monophosphate Phosphohydrolase (EC 3.1.3.5, 3.1.3.91), encoded by bih:BIP78_1623.
- H+ + Orotidylic acid → CO2 + UMP in the cytosol. ODCase (EC 4.1.1.23), encoded by gvh:HMPREF9231_0814 or gvg:HMPREF0421_20759.
- dCTP + H2O + H+ ⇌ NH3 + dUTP in the cytosol. Dctp Deaminase (EC 3.5.4.13), encoded by gvg:HMPREF0421_20194.
- dUTP + H2O → dUMP + PPi + 2 H+ in the cytosol. Dutp Pyrophosphatase (EC 3.6.1.19, 3.6.1.23), encoded by cst:CLOST_0588 or gvg:HMPREF0421_20624 or gvg:HMPREF0421_20398.
- H2O + dUMP → Deoxyuridine + Phosphate in the cytosol. 5'-Nucleotidase (Dump) (EC 3.1.3.5), encoded by bih:BIP78_1623.
- 5-10-Methylenetetrahydrofolate + dUMP → dTMP + Dihydrofolate in the cytosol. 5,10-Methylenetetrahydrofolate:dUMP C-methyltransferase (EC 2.1.1.45), encoded by gvg:HMPREF0421_20547.
- dTMP + H2O → Thymidine + Phosphate in the cytosol. 5'-nucleotidase (dTMP) (EC 3.1.3.35, 3.1.3.5), encoded by bih:BIP78_1623.
- H2O + CMP ⇌ Cytosine + alpha-D-Ribose 5-phosphate in the cytosol. Cytidine-5'-Monophosphate Phosphoribohydrolase (EC 3.2.2.10), encoded by prag:EKN56_03970.
- ATP + CMP + H+ ⇌ ADP + CDP in the cytosol. Cytidylate Kinase (EC 2.7.4.14, 2.7.4.25), encoded by ske:Sked_19860.

Genes: taci:TDSAC_0959, tsm:ASU32_13775, nou:Natoc_1353, cmr:Cycma_1744, gvg:HMPREF0421_20118, gvg:HMPREF0421_20752, gvg:HMPREF0421_20089, mev:Metev_0772, gvg:HMPREF0421_21332, jpo:G7058_09485, gva:HMPREF0424_0176, cst:CLOST_0588, gvg:HMPREF0421_20624, gvg:HMPREF0421_20398, gvg:HMPREF0421_20749, gvg:HMPREF0421_20809, ske:Sked_19860, gvh:HMPREF9231_0806, gvh:HMPREF9231_0807, haxi:HAALTHF_04080n, pas:Pars_2202, gvg:HMPREF0421_20748, gvg:HMPREF0421_21148, bla:BLA_0674, gvg:HMPREF0421_20753, bih:BIP78_1623, gvg:HMPREF0421_21084, psyt:DSAG12_03462, gvh:HMPREF9231_0814, gvg:HMPREF0421_20759, gvg:HMPREF0421_20194, prag:EKN56_03970, gvg:HMPREF0421_20269, gvg:HMPREF0421_20547, gvh:HMPREF9231_1161

Subsystem: Pyrimidine metabolism